One subsystem of Streptococcus_parasanguinis (ChildrenGutMicrobialGEMs), a genome-scale metabolic model of Streptococcus parasanguinis: 23 reactions.

- D-3-Hydroxyhexanoyl-[acp] <-> H2O + (2E)-Hexenoyl-[acp] in the cytosol. (3R)-3-Hydroxybutanoyl-[acyl-carrier-protein] hydro-lyase (EC 2.3.1.85), no gene assigned. KEGG R04954.
- NADP + (R)-3-Hydroxyoctanoyl-[acyl-carrier protein] <-> H+ + NADPH + 3-oxooctanoyl-acp in the cytosol. (3R)-3-Hydroxyoctanoyl-[acyl-carrier-protein]:NADP+ oxidoreductase (EC 1.1.1.100), no gene assigned. KEGG R04536.
- HMA <-> H2O + (2E)-Tetradecenoyl-[acp] in the cytosol. (3R)-3-Hydroxypalmitoyl-[acyl-carrier-protein] hydro-lyase (EC 2.3.1.85), no gene assigned. KEGG R04568.
- (R)-3-Hydroxyoctanoyl-[acyl-carrier protein] <-> H2O + (2E)-Octenoyl-[acp] in the cytosol. (3R)-3-Hydroxybutanoyl-[acyl-carrier-protein] hydro-lyase (EC 2.3.1.85), no gene assigned. KEGG R04537.
- NADP + HMA <-> H+ + NADPH + 3-oxotetradecanoyl-acp in the cytosol. (3R)-3-Hydroxytetradecanoyl-[acyl-carrier-protein]:NADP+ (EC 1.1.1.100), no gene assigned. KEGG R04566.
- D-3-Hydroxyhexanoyl-[acp] + NADP <-> H+ + NADPH + 3-Oxohexanoyl-[acp] in the cytosol. (3R)-3-Hydroxyhexanoyl-[acyl-carrier-protein]:NADP+ oxidoreductase (EC 1.1.1.100), no gene assigned. KEGG R04953.
- (R)-3-Hydroxybutanoyl-[acyl-carrier protein] <-> H2O + But-2-enoyl-[acyl-carrier protein] in the cytosol. (3R)-3-Hydroxybutanoyl-[acyl-carrier-protein] hydro-lyase (EC 4.2.1.58), no gene assigned. KEGG R04428.
- NADP + D-3-Hydroxydodecanoyl-[acp] <-> H+ + NADPH + 3-oxododecanoyl-acp in the cytosol. (3R)-3-Hydroxydodecanoyl-[acyl-carrier-protein]:NADP+ oxidoreductase (EC 1.1.1.100), no gene assigned. KEGG R04964.
- NADP + R-3-hydroxypalmitoyl-acyl-carrierprotein- <-> H+ + NADPH + 3-oxohexadecanoyl-acp in the cytosol. (3R)-3-Hydroxypalmitoyl-[acyl-carrier-protein]:NADP+ oxidoreductase (EC 1.1.1.100), no gene assigned. KEGG R04543.
- (R)-3-Hydroxydecanoyl-[acyl-carrier protein] <-> H2O + (2E)-Decenoyl-[acp] in the cytosol. (3R)-3-Hydroxybutanoyl-[acyl-carrier-protein] hydro-lyase (EC 2.3.1.85), no gene assigned. KEGG R04535.
- NADP + (R)-3-Hydroxybutanoyl-[acyl-carrier protein] <-> H+ + NADPH + Acetoacetyl-ACP in the cytosol. (3R)-3-Hydroxybutanoyl-[acyl-carrier protein]:NADP+ oxidoreductase (EC 1.1.1.100), no gene assigned. KEGG R04533.
- NADP + (R)-3-Hydroxydecanoyl-[acyl-carrier protein] <-> H+ + NADPH + 3-oxodecanoyl-acp in the cytosol. (3R)-3-Hydroxydecanoyl-[acyl-carrier-protein]:NADP+ oxidoreductase (EC 1.1.1.100), no gene assigned. KEGG R04534.
- R-3-hydroxypalmitoyl-acyl-carrierprotein- <-> H2O + (2E)-Hexadecenoyl-[acp] in the cytosol. (3R)-3-Hydroxypalmitoyl-[acyl-carrier-protein] hydro-lyase (EC 2.3.1.85), no gene assigned. KEGG R04544.
- D-3-Hydroxydodecanoyl-[acp] <-> H2O + (2E)-Dodecenoyl-[acp] in the cytosol. (3R)-3-Hydroxybutanoyl-[acyl-carrier-protein] hydro-lyase (EC 2.3.1.85), no gene assigned. KEGG R04965.
- H+ + Malonyl-acyl-carrierprotein- + Butyryl-ACP -> ACP + CO2 + 3-Oxohexanoyl-[acp] in the cytosol. butyryl-[acyl-carrier protein]:malonyl-[acyl-carrier-protein] (EC 2.3.1.179), no gene assigned. KEGG R04952.
- ACP + Malonyl-CoA <-> CoA + Malonyl-acyl-carrierprotein- in the cytosol. malonyl-ACP:[acyl-carrier-protein] transferase (EC 2.3.1.0), no gene assigned. KEGG R01626.
- H+ + Malonyl-acyl-carrierprotein- + Hexanoyl-ACP -> ACP + 3-oxooctanoyl-acp + CO2 in the cytosol. hexanoyl-[acyl-carrier protein]:malonyl-[acyl-carrier-protein] (EC 2.3.1.179), no gene assigned. KEGG R04957.
- Acetyl-CoA + ACP <-> CoA + Acetyl-ACP in the cytosol. acetyl-CoA:[acyl-carrier-protein] S-acetyltransferase (EC 2.3.1.179), no gene assigned. KEGG R01624.
- H+ + Malonyl-acyl-carrierprotein- + Acetyl-ACP -> ACP + CO2 + Acetoacetyl-ACP in the cytosol. Acyl-[acyl-carrier-protein]:malonyl-[acyl-carrier-protein] (EC 2.3.1.179), no gene assigned. KEGG R04355.
- H+ + Malonyl-acyl-carrierprotein- + Dodecanoyl-ACP -> ACP + CO2 + 3-oxotetradecanoyl-acp in the cytosol. dodecanoyl-[acyl-carrier-protein]:malonyl-[acyl-carrier-protein] (EC 2.3.1.179), no gene assigned. KEGG R04726.
- H+ + Malonyl-acyl-carrierprotein- + Decanoyl-ACP -> ACP + CO2 + 3-oxododecanoyl-acp in the cytosol. Decanoyl-[acyl-carrier protein]:malonyl-[acyl-carrier-protein] (EC 2.3.1.179), no gene assigned. KEGG R04963.
- H+ + Malonyl-acyl-carrierprotein- + Myristoyl-ACP -> ACP + CO2 + 3-oxohexadecanoyl-acp in the cytosol. Tetradecanoyl-[acyl-carrier protein]:malonyl-[acyl-carrier-protein] (EC 2.3.1.179), no gene assigned. KEGG R04968.
- H+ + Malonyl-acyl-carrierprotein- + Octanoyl-ACP -> ACP + CO2 + 3-oxodecanoyl-acp in the cytosol. Octanoyl-[acyl-carrier protein]:malonyl-[acyl-carrier-protein] (EC 2.3.1.179), no gene assigned. KEGG R04960.

Subsystem: Fatty acid biosynthesis